1496.5999.PATRIC.KEGGprot.bhi (csbl/cdifficile_diet_interactions): Streptomycin biosynthesis
Organism: an organism or community that the file does not name
6 reactions and 17 genes.
The model file names no subsystems; reactions are grouped by the subsystem or pathway that their identifiers have in BiGG, VMH, KEGG or MetaCyc, so a group may be only a fragment of its pathway.
Gene identifiers with a prefix, such as cdf:CD630_24590, appear to be sequence matches in KEGG and can belong to other species.

- D-Glucose + ATP <=> D-glucose-6-phosphate + ADP + H+ in the cytosol. Hexokinase (EC 2.7.1.1, 2.7.1.2), encoded by cdf:CD630_24590 or plw:D5F53_09795 or aqt:FN924_15425 or masw:AM586_23275 or mfla:GO485_10425 or vil:CFK37_10350 or myl:C3E77_01360 or upv:EJN92_03410 or pnr:AT302_01195 or bce:BC0441.
- L-Inositol + NAD <=> 2-Inosose + NADH + H+ in the cytosol. myo-Inositol:NAD+ 2-oxidoreductase (EC 1.1.1.18), encoded by phy:AJ81_08215 or str:Sterm_4008.
- Glucose-1-phosphate + TTP <=> PPi + dTDPglucose in the cytosol. Dttp:Alpha-D-Glucose-1-Phosphate Thymidylyltransferase (EC 2.7.7.24), encoded by cdc:CD196_0237.
- dTDPglucose => H2O + dTDP-4-oxo-6-deoxy-D-glucose in the cytosol. Dtdp-Glucose 4,6-Dehydratase (EC 4.2.1.46), encoded by fus:HMPREF0409_01004 or cdc:CD196_0239.
- dTDP-4-oxo-6-deoxy-D-glucose <=> dTDP-4-oxo-L-rhamnose in the cytosol. dTDP-4-dehydro-6-deoxy-D-glucose 3,5-epimerase (EC 5.1.3.13), encoded by cdc:CD196_0238.
- NADPH + H+ + dTDP-4-oxo-L-rhamnose <=> dTDP-rhamnose + NADP in the cytosol. Dtdp-4-Dehydrorhamnose Reductase (EC 1.1.1.133), encoded by cdc:CD196_0236.

Genes: cdf:CD630_24590, plw:D5F53_09795, aqt:FN924_15425, masw:AM586_23275, mfla:GO485_10425, vil:CFK37_10350, myl:C3E77_01360, upv:EJN92_03410, pnr:AT302_01195, bce:BC0441, cdc:CD196_0238, phy:AJ81_08215, str:Sterm_4008, fus:HMPREF0409_01004, cdc:CD196_0239, cdc:CD196_0236, cdc:CD196_0237